One subsystem of 548.605 (emmamglass/ProbioticsAndWomensHealth), a genome-scale metabolic model of Klebsiella aerogenes: 40 reactions and 54 genes.
The model file names no subsystems; reactions are grouped by the subsystem or pathway that their identifiers have in BiGG, VMH, KEGG or MetaCyc, so a group may be only a fragment of its pathway.
Identifiers like eae:EAE_10690 are KEGG genes, often of other species, which seem to stand in for this genome's matching genes.

- L-Homoserine + ATP => O-Phospho-L-homoserine + ADP + H+ in the cytosol. ATP:L-homoserine O-phosphotransferase (EC 2.7.1.39), encoded by eae:EAE_10690 or hol:HORIV_56800.
- H2O + O-Phospho-L-homoserine => Phosphate + L-Threonine in the cytosol. O-Phospho-L-homoserine phospho-lyase (adding water) (EC 4.2.3.1, 4.2.99.2), encoded by chyo:CHH_0674 or eae:EAE_10695.
- L-Threonine => 2-Oxobutyrate + NH3 in the cytosol. L-serine dehydratase (EC 4.3.1.19), encoded by eae:EAE_22050 or eae:EAE_07730.
- L-Threonine <=> Glycine + Acetaldehyde in the cytosol. Threonine Aldolase (EC 4.1.2.5), encoded by eae:EAE_14975.
- L-Allothreonine <=> Glycine + Acetaldehyde in the cytosol. Rxn0-5234.M.Chlamyexp.L-Allo-Threonine (EC 4.1.2.48, 4.1.2.49, 4.1.2.5), encoded by eae:EAE_14975.
- Glycine + H+ + Lipoylprotein <=> S-Aminomethyldihydrolipoylprotein + CO2 in the cytosol. Glycine-Cleavage Complex (Lipoylprotein), Mitochondrial (EC 1.4.4.2), encoded by eae:EAE_02885.
- Tetrahydrofolate + S-Aminomethyldihydrolipoylprotein <=> NH3 + 5-10-Methylenetetrahydrofolate + Dihydrolipolprotein in the cytosol. S-Aminomethyldihydrolipoylprotein:(6S)-Tetrahydrofolate Aminomethyltransferase (Ammonia-Forming) (EC 2.1.2.10), encoded by kpu:KP1_4628 or msd:MYSTI_06963 or mpz:Marpi_0143.
- L-Serine + Tetrahydrofolate <=> H2O + Glycine + 5-10-Methylenetetrahydrofolate in the cytosol. 5,10-Methylenetetrahydrofolate:glycine hydroxymethyltransferase (EC 2.1.2.1), encoded by eae:EAE_00830 or aji:C0Z10_10315.
- Acetyl-CoA + Glycine <=> CoA + L-2-Amino-acetoacetate in the cytosol. Acetyl-Coa:Glycine C-Acetyltransferase (EC 2.3.1.29), encoded by eae:EAE_06300.
- NAD + L-Threonine <=> L-2-Amino-acetoacetate + NADH + H+ in the cytosol. L-Threonine:NAD+ oxidoreductase (EC 1.1.1.103), encoded by eae:EAE_06295 or atm:ANT_16550.
- L-Glutamate + Glyoxalate <=> 2-Oxoglutarate + Glycine in the cytosol. Glycine Transaminase (EC 2.6.1.4, 2.6.1.44), encoded by tfr:BR63_07000.
- Ectoine + O2 + 2-Oxoglutarate => 5-Hydroxyectoine + CO2 + Succinate in the cytosol. rxn07840 (EC 1.14.11.-, 1.14.11.55), encoded by rde:RD1_0673.
- L-Glutamate + L-Aspartate4-semialdehyde <=> 2-Oxoglutarate + L-2,4-Diaminobutyrate in the cytosol. L-2,4-diaminobutyrate:2-oxoglutarate 4-aminotransferase (EC 2.6.1.-, 2.6.1.76), encoded by eae:EAE_19520.
- 2-Oxoglutarate + phosphoserine <=> L-Glutamate + 3-Phosphonooxypyruvate in the cytosol. 3Php Transaminase (EC 2.6.1.52), encoded by ear:CCG30933.
- 3-Phosphoglycerate + NAD <=> 3-Phosphonooxypyruvate + NADH + H+ in the cytosol. Phosphoglycerate Dehydrogenase (EC 1.1.1.95), encoded by eae:EAE_02930 or eae:EAE_15695 or daq:DAQ1742_03345.
- (2S)-2-acetamido-4-aminobutanoate + H2O <=> L-2,4-Diaminobutyrate + Acetate in the cytosol. N2-acetyl-L-2,4-diaminobutanoate amidohydrolase (EC 3.5.1.-, 3.5.1.125), encoded by daa:AKL17_0185.
- H+ + L-2,4-Diaminobutyrate => CO2 + 1,3-Propanediamine in the cytosol. L-2,4-diaminobutanoate carboxy-lyase (EC 4.1.1.86), encoded by eae:EAE_19525.
- Glyoxalate + L-Serine <=> Glycine + Hydroxypyruvate in the cytosol. Serine--Glyoxylate Aminotransferase (EC 2.6.1.45), encoded by tfr:BR63_07000.
- NADP + Glycerate <=> Hydroxypyruvate + NADPH + H+ in the cytosol. D-Glycerate Dehydrogenase (EC 1.1.1.79, 1.1.1.81), encoded by eae:EAE_06060 or eae:EAE_16195.
- NAD + Glycerate <=> NADH + H+ + Hydroxypyruvate in the cytosol. D-Glycerate Dehydrogenase (EC 1.1.1.26, 1.1.1.29, 1.1.1.81), encoded by eae:EAE_06060 or eae:EAE_16195.
- Pyruvate + L-Serine <=> L-Alanine + Hydroxypyruvate in the cytosol. Serine--Pyruvate Aminotransferase (EC 2.6.1.51), encoded by tfr:BR63_07000.
- Dihydrolipolprotein + NAD <=> Lipoylprotein + NADH + H+ in the cytosol. dihydrolipoylprotein:NAD+ oxidoreductase (EC 1.8.1.4), encoded by eae:EAE_11390.
- Cystathionine + H2O => NH3 + L-Cysteine + 2-Oxobutyrate in the cytosol. Cystathionine gamma-lyase (EC 4.4.1.1), encoded by eae:EAE_18840.
- L-Serine + H+ + H2S <=> H2O + L-Cysteine in the cytosol. L-Serine Hydro-Lyase (Adding Hydrogen Sulfide, L-Cysteine-Forming) (EC 4.2.1.22), encoded by ear:CCG30114.
- phosphoserine + H2O => Phosphate + L-Serine in the cytosol. L-O-Phosphoserine phosphohydrolase (EC 3.1.3.3), encoded by ear:CCG31869 or obj:EIO64_02585.
- L-Serine => Pyruvate + NH3 in the cytosol. L-Serine Ammonia-Lyase (EC 4.2.1.13, 4.3.1.17, 4.3.1.19), encoded by eae:EAE_22050 or eae:EAE_02040 or eae:EAE_07730 or ear:CCG29525 or eae:EAE_22590.
- CDP-diacylglycerol + L-Serine <=> CMP + H+ + ps_BS in the cytosol. Cdp-Diacylglycerol:L-Serine 3-Phosphatidyltransferase (EC 2.7.8.8), encoded by eae:EAE_01010.
- L-Serine + Indoleglycerol phosphate <=> H2O + L-Tryptophan + Glyceraldehyde3-phosphate in the cytosol. Tryptophan Synthase (EC 4.2.1.20), encoded by eae:EAE_21430 or ear:CCG29649.
- L-Serine + Homocysteine <=> H2O + (2R)-2-azaniumyl-4-{[(2R)-2-azaniumyl-2-carboxylatoethyl]sulfanyl}butanoate in the cytosol. CYSTATHIONINE-BETA-SYNTHASE-RXN (EC 4.2.1.22), encoded by ear:CCG30114.
- Sarcosine + H2O + O2 => H2O2 + Glycine + Formaldehyde in the cytosol. SARCOX-RXN (EC 1.5.3.1), encoded by aswu:HUW51_15665.
- NAD + L-Homoserine <=> NADH + H+ + L-Aspartate4-semialdehyde in the cytosol. Homoserine Dehydrogenase (EC 1.1.1.3), encoded by eae:EAE_07600 or eae:EAE_10685.
- 4-Phospho-L-aspartate + NADPH + H+ <=> NADP + Phosphate + L-Aspartate4-semialdehyde in the cytosol. Aspartate-Semialdehyde Dehydrogenase (EC 1.2.1.11), encoded by kci:CKCE_0405 or pds:CAY62_09780 or ear:CCG32918.
- NADP + L-Homoserine <=> NADPH + H+ + L-Aspartate4-semialdehyde in the cytosol. Homoserine Dehydrogenase (EC 1.1.1.3), encoded by eae:EAE_07600 or eae:EAE_10685.
- ATP + L-Aspartate <=> ADP + 4-Phospho-L-aspartate in the cytosol. Aspartate Kinase (EC 2.7.2.4), encoded by eae:EAE_07600 or eae:EAE_10685 or eae:EAE_08340.
- Aminoacetone + H2O + O2 => NH3 + H2O2 + 2-Oxopropanal in the cytosol. Aminoacetone:Oxygen Oxidoreductase(Deaminating) (EC 1.4.3.21, 1.4.3.4), encoded by eae:EAE_20530.
- O2 + 2 H+ + Choline + 2 Reducedferredoxin <=> 2 H2O + Betaine aldehyde + 2 Oxidizedferredoxin in the cytosol. choline,reduced-ferredoxin:oxygen oxidoreductase (EC 1.14.15.7), encoded by cap:CLDAP_18710.
- Betaine aldehyde + H2O + NAD <=> BET + NADH + 2 H+ in the cytosol. Betaine-Aldehyde Dehydrogenase (EC 1.2.1.8), encoded by eae:EAE_02995 or eae:EAE_13520 or snj:A7E77_00810.
- H2O + NADP + Betaine aldehyde <=> NADPH + 2 H+ + BET in the cytosol. P-Cumic Alcohol:Nadp+ Oxidoreductase (EC 1.2.1.8), encoded by eae:EAE_02995 or eae:EAE_13520 or snj:A7E77_00810.
- D-Serine => NH3 + Pyruvate in the cytosol. D-Serine Ammonia-Lyase (EC 4.3.1.18), encoded by eae:EAE_06920 or ear:CCG31911.
- H2O + Ectoine <=> (2S)-2-acetamido-4-aminobutanoate in the cytosol. R09800 (EC 3.5.4.44), encoded by hmn:HM131_02830 or hsi:BOX17_04125.

Subsystem: Glycine, serine and threonine metabolism